One subsystem of output_orthofinder_from_HS (PaulineGHG/aucomana), a genome-scale metabolic model of an organism or community that the file does not name: 4 reactions and 7 genes.

1. ribonucleoside-diphosphate reductase
   GDP + a reduced thioredoxin => dGDP + an oxidized thioredoxin + H2O  (cytosol)
   Genes: (LF82_1514) or (LF82_1511) or (LF82_1515) or (LF82_1512) or (LF82_2046)

2. nucleoside diphosphate kinase
   dGDP + ATP => dGTP + ADP  (cytosol)
   Genes: LF82_1474

3. anaerobic ribonucleoside-triphosphate reductase
   formate + GTP + H+ => dGTP + CO2 + H2O  (cytosol)
   Genes: LF82_1513

4. ribonucleoside-diphosphate reductase
   GDP + a reduced NrdH glutaredoxin-like protein => dGDP + an oxidized NrdH glutaredoxin-like protein + H2O  (cytosol)
   Genes: (LF82_1514) or (LF82_1511) or (LF82_1515) or (LF82_1512) or (LF82_2046)

Genes: LF82_1474, LF82_1514, LF82_1511, LF82_1515, LF82_1512, LF82_2046, LF82_1513

Subsystem: guanosine deoxyribonucleotides de novo biosynthesis II